akk_GCF_018847015.1 (Zhangjyfree/fast-mic-manuscript): THIAZOLE-SYN-GS1
Organism: an organism or community that the file does not name
5 reactions and 5 genes.

1. 1-Deoxy-D-xylulose-5-phosphate pyruvate-lyase (carboxylating) (rxn03909_c0), EC 2.2.1.7
   H+ + Pyruvate + Glyceraldehyde3-phosphate => CO2 + 1-deoxy-D-xylulose5-phosphate  (cytosol)
   Genes: NZ_CP072018_1_579
   KEGG R05636; MetaNetX MNXR97831

2. thiazole synthase (rxn27289_c0), EC 2.8.1.10
   1-deoxy-D-xylulose5-phosphate + C-terminal Gly-NH-CH(2)-C(O)SH residue + Iminoglycine => 2 H2O + (2R,5Z)-4-methyl-5-[2-(phosphonatooxy)ethylidene]-2,5-dihydro-1,3-thiazole-2-carboxylate + C-terminal Gly-Gly residue  (cytosol)
   Genes: NZ_CP072018_1_846

3. 2-iminoacetate synthase (rxn90017_c0), EC 4.1.99.19
   S-Adenosyl-L-methionine + NADPH + L-Tyrosine => H+ + L-Methionine + NADP + 5'-Deoxyadenosine + Iminoglycine + p-Cresol  (cytosol)
   Genes: NZ_CP072018_1_1292

4. RXN-9787 (rxn25837_c0), EC 2.8.1.7
   L-Cysteine + a [ThiI sulfur-carrier protein]-L-cysteine => L-Alanine + a ThiI persulfide  (cytosol)
   Genes: NZ_CP072018_1_1394 or NZ_CP072018_1_1734

5. RXN-9788 (rxn25838_c0), EC 2.8.1.7
   2 Reducedferredoxin + a ThiI persulfide + Adenylated-ThiS-Proteins => AMP + 2 Oxidizedferredoxin + a [ThiI sulfur-carrier protein]-L-cysteine + C-terminal Gly-NH-CH(2)-C(O)SH residue  (cytosol)
   Genes: NZ_CP072018_1_1394 or NZ_CP072018_1_1734